fwgem Ectocarpus sp6 SP: (9Z)-tricosene biosynthesis
Organism: Ectocarpus
4 reactions and 12 genes.

- malonyl-CoA + oleoyl-CoA + H+ → (11Z)-3-oxoicosa-11-enoyl-CoA + CO2 + CoA in the cytosol. 3-oxo-(11Z)-icos-11-enoyl-CoA synthase, encoded by (Ecto_sp6_S_contig7_16107_1) or (Ecto_sp6_S_contig46_12608_1) or (Ecto_sp6_S_contig8_16982_1) or (Ecto_sp6_S_contig125_2408_1) or (Ecto_sp6_S_contig160_4620_1) or (Ecto_sp6_S_contig302_9310_1 and Ecto_sp6_S_contig64_15270_1) or (Ecto_sp6_S_contig46_12609_1) or (Ecto_sp6_S_contig64_15270_1) or (Ecto_sp6_S_contig302_9310_1).
- (11Z)-3-oxoicosa-11-enoyl-CoA + NADPH + H+ → 3R-hydroxy-(11Z)-eicos-11-enoyl-CoA + NADP+ in the cytosol. RXN-14484, encoded by Ecto_sp6_S_contig12_2148_1.
- 3R-hydroxy-(11Z)-eicos-11-enoyl-CoA → (2E,11Z)-icosa-2,11-dienoyl-CoA + H2O in the cytosol. RXN-14485, encoded by (Ecto_sp6_S_contig59_14518_1) or (Ecto_sp6_S_contig74_16507_1).
- (2E,11Z)-icosa-2,11-dienoyl-CoA + NADPH + H+ → (11Z)-icosenoyl-CoA + NADP+ in the cytosol. RXN-14486, encoded by Ecto_sp6_S_contig16_4543_1.

Genes: Ecto_sp6_S_contig7_16107_1, Ecto_sp6_S_contig46_12608_1, Ecto_sp6_S_contig8_16982_1, Ecto_sp6_S_contig125_2408_1, Ecto_sp6_S_contig160_4620_1, Ecto_sp6_S_contig302_9310_1, Ecto_sp6_S_contig64_15270_1, Ecto_sp6_S_contig46_12609_1, Ecto_sp6_S_contig12_2148_1, Ecto_sp6_S_contig59_14518_1, Ecto_sp6_S_contig74_16507_1, Ecto_sp6_S_contig16_4543_1